Fructose and mannose metabolism in Gardnerella vaginalis
Subsystem of 2702.506 (emmamglass/bacterialvaginosis_interactions), a genome-scale metabolic model of Gardnerella vaginalis. It holds 8 reactions and 8 genes.
The model file names no subsystems; reactions are grouped by the subsystem or pathway that their identifiers have in BiGG, VMH, KEGG or MetaCyc, so a group may be only a fragment of its pathway.
The model names genes by KEGG entries, such as bad:BAD_0422. These are probably homologs, not this organism's own genes.

1. alpha-D-Glucose aldose-ketose-isomerase (rxn32387_c), EC 5.3.1.5
   ALPHA-D-GLUCOSE <=> D-Fructose  (cytosol)
   Genes: bad:BAD_0422

2. ATP:D-fructose 6-phosphotransferase (rxn32658_c), EC 2.7.1.1, 2.7.1.4
   ATP + D-Fructose <=> ADP + H+ + 6-O-phosphonato-beta-D-fructofuranose  (cytosol)
   Genes: gvh:HMPREF9231_0350

3. L-Fuculose-1-Phosphate Lactaldehyde-Lyase (rxn31851_c), EC 4.1.2.17
   L-Fuculose1-phosphate <=> Glycerone-phosphate + L-Lactaldehyde  (cytosol)
   Genes: rpne:NCTC8284_00979

4. D-Fructose 1-phosphate D-glyceraldehyde-3-phosphate-lyase (rxn38459_c), EC 4.1.2.13
   D-fructose-1-phosphate <=> D-Glyceraldehyde + Glycerone-phosphate  (cytosol)
   Genes: gvg:HMPREF0421_20056

5. Mannose-1-Phosphate Guanylyltransferase (rxn33633_c), EC 2.7.7.13
   GTP + D-Mannose1-phosphate => GDP-mannose + PPi  (cytosol)
   Genes: ful:C4N20_04100

6. L-fucose:NAD+ 1-oxidoreductase (rxn14044_c), EC 1.1.1.122
   L-Fucose + NAD <=> L-Fucono-1,5-lactone + NADH + H+  (cytosol)
   Genes: gvg:HMPREF0421_20694

7. L-Fuconate hydro-lyase (rxn02617_c), EC 4.2.1.68
   L-Fuconate => 2-Dehydro-3-deoxy-L-fuconate + H2O  (cytosol)
   Genes: gvh:HMPREF9231_0870

8. D-Mannose 6-phosphate 1,6-phosphomutase (rxn32754_c), EC 5.4.2.8
   D-Mannose1-phosphate <=> D-mannose-6-phosphate  (cytosol)
   Genes: hea:HL652_03140